ATP-driven transport in an organism or community that the file does not name
Subsystem of SRR9205555.asm1 (Gibbons-Lab/2021_microbiome_course_data), a genome-scale metabolic model of an organism or community that the file does not name. It holds 11 reactions and 7 genes.
The model file names no subsystems; reactions are grouped by the subsystem or pathway that their identifiers have in BiGG, VMH, KEGG or MetaCyc, so a group may be only a fragment of its pathway.

reaction | equation | compartment | EC | gene rule | PMID
L-arginine transport via ABC system | L-Arginine [extracellular space] + ATP [cytosol] + H2O [cytosol] -> ADP [cytosol] + L-Arginine [cytosol] + H+ [cytosol] + Phosphate [cytosol] | several | 3.6.3.21 | k141_413_288 or k141_494_61 or k141_502_79 or k141_536_22 | -
L-asparagine transport via ABC system | L-Asparagine [extracellular space] + ATP [cytosol] + H2O [cytosol] -> ADP [cytosol] + L-Asparagine [cytosol] + H+ [cytosol] + Phosphate [cytosol] | several | - | k141_413_288 or k141_494_61 or k141_536_22 | -
Glycine transport via ABC system | ATP [cytosol] + Glycine [extracellular space] + H2O [cytosol] -> ADP [cytosol] + Glycine [cytosol] + H+ [cytosol] + Phosphate [cytosol] | several | - | k141_413_288 or k141_494_61 or k141_536_22 | -
L-lysine transport via ABC system | ATP [cytosol] + H2O [cytosol] + L-Lysine [extracellular space] -> ADP [cytosol] + H+ [cytosol] + L-Lysine [cytosol] + Phosphate [cytosol] | several | 3.6.3.21 | k141_413_288 or k141_494_61 or k141_536_22 | -
NAabc | ATP [cytosol] + H2O [cytosol] + Sodium [extracellular space] -> ADP [cytosol] + H+ [cytosol] + Sodium [cytosol] + Phosphate [cytosol] | several | - | k141_485_53 or k141_494_95 | -
PHEabc | ATP [cytosol] + H2O [cytosol] + L-Phenylalanine [extracellular space] -> ADP [cytosol] + H+ [cytosol] + L-Phenylalanine [cytosol] + Phosphate [cytosol] | several | - | k141_413_288 or k141_494_61 or k141_536_22 | -
Raffinose transport via ABC system (import) | ATP [cytosol] + H2O [cytosol] + Raffinose [extracellular space] -> ADP [cytosol] + H+ [cytosol] + Phosphate [cytosol] + Raffinose [cytosol] | several | - | - | -
L-serine transport via ABC system | ATP [cytosol] + H2O [cytosol] + L-Serine [extracellular space] -> ADP [cytosol] + H+ [cytosol] + Phosphate [cytosol] + L-Serine [cytosol] | several | - | k141_413_288 or k141_494_61 or k141_536_22 | -
L-threonine transport via ABC system | ATP [cytosol] + H2O [cytosol] + L-Threonine [extracellular space] -> ADP [cytosol] + H+ [cytosol] + Phosphate [cytosol] + L-Threonine [cytosol] | several | - | k141_329_76 or k141_413_288 or k141_494_61 or k141_536_22 | -
TRPabc | ATP [cytosol] + H2O [cytosol] + L-Tryptophan [extracellular space] -> ADP [cytosol] + H+ [cytosol] + Phosphate [cytosol] + L-Tryptophan [cytosol] | several | - | k141_413_288 or k141_494_61 or k141_536_22 | -
TYRabc | ATP [cytosol] + H2O [cytosol] + L-Tyrosine [extracellular space] -> ADP [cytosol] + H+ [cytosol] + Phosphate [cytosol] + L-Tyrosine [cytosol] | several | - | k141_413_288 or k141_494_61 or k141_536_22 | -